One subsystem of SRR9206259.asm1 (Gibbons-Lab/2021_microbiome_course_data), a genome-scale metabolic model of an organism or community that the file does not name: 8 reactions and 12 genes.
The model file names no subsystems; reactions are grouped by the subsystem or pathway that their identifiers have in BiGG, VMH, KEGG or MetaCyc, so a group may be only a fragment of its pathway.

1. 1,3-propanediol dehydrogenase, EC 1.1.1.202
   3-Hydroxypropanal + H+ + NADH <-> 1,3-Propanediol + NAD+  (cytosol)
   Genes: k141_19_27

2. Glycerol-3-phosphate dehydrogenase (FAD), EC 1.1.5.3, 1.1.99.5
   FAD + Glycerol 3-phosphate <-> Dihydroxyacetone phosphate + FADH2  (cytosol)
   Genes: k141_48_10

3. Isobutyryl-CoA mutase, EC 5.4.99.13
   Butanoyl-CoA <-> Isobutyryl-CoA  (cytosol)
   Genes: k141_48_112

4. Inositol 2-dehydrogenase, EC 1.1.1.18
   Myo-Inositol + NAD+ -> 2-Inosose + H+ + NADH  (cytosol)
   Genes: k141_0_46 or k141_64_230 or k141_64_232

5. 3-oxoacid CoA-transferase (Succinyl-CoA: acetoacetate), EC 2.8.3.5
   Acetoacetate + Succinyl-CoA <-> Acetoacetyl-CoA + Succinate  (cytosol)
   Genes: k141_39_4 or k141_74_154

6. Fumarate reductase / succinate dehydrogenase (irreversible) (periplasmic, membrane potential dissipating)
   2 H+ [periplasm] + Menaquinone 8 [cytosol] + Succinate [cytosol] -> Fumarate [cytosol] + 2 H+ [cytosol] + Menaquinol 8 [cytosol]
   Genes: k141_0_71 and k141_0_72 and k141_0_73

7. Pyruvate,phosphate dikinase., EC 2.7.9.1
   ATP + Phosphate + Pyruvate -> AMP + H+ + Phosphoenolpyruvate + Diphosphate  (cytosol)
   Genes: k141_29_2

8. Vinylacetyl-CoA Delta-isomerase, EC 5.3.3.3
   Vinylacetyl-CoA <-> Crotonoyl-CoA  (cytosol)

Genes: k141_19_27, k141_0_71, k141_0_72, k141_0_73, k141_48_10, k141_48_112, k141_0_46, k141_64_230, k141_64_232, k141_39_4, k141_74_154, k141_29_2

Subsystem: Central Metabolism